A KEGG organism pathway
Organism: Mannheimia haemolytica USMARC_2286 (Prokaryotes > Bacteria > other Gammaproteobacteria > Mannheimia)
The steps and any description are KEGG's general ones. This genome's genes are matched to them by orthology.

Reaction sequence 1
(1) Acetyl-[acyl-carrier protein] + Malonyl-[acyl-carrier protein] => Acetoacetyl-[acp]. Acetyl-[acyl-carrier protein] + Malonyl-[acyl-carrier protein] <=> Acetoacetyl-[acp] + CO2 + Acyl-carrier protein (R04355, EC 2.3.1.179, 2.3.1.41). Catalysed by 3-oxoacyl-[acyl-carrier-protein] synthase I: N220_10750, N220_13180; 3-oxoacyl-[acyl-carrier-protein] synthase II: N220_13160.
(2) Acetoacetyl-[acp] <=> (3R)-3-Hydroxybutanoyl-[acyl-carrier protein]. (3R)-3-Hydroxybutanoyl-[acyl-carrier protein] + NADP+ <=> Acetoacetyl-[acp] + NADPH + H+ (R04533, EC 1.1.1.100). Catalysed by 3-oxoacyl-[acyl-carrier protein] reductase: fabG (N220_12415), fabG (N220_13165).
(3) (3R)-3-Hydroxybutanoyl-[acyl-carrier protein] <=> But-2-enoyl-[acyl-carrier protein]. (3R)-3-Hydroxybutanoyl-[acyl-carrier protein] <=> But-2-enoyl-[acyl-carrier protein] + H2O (R04428, EC 4.2.1.59). Catalysed by 3-hydroxyacyl-[acyl-carrier protein] dehydratase / trans-2-decenoyl-[acyl-carrier protein] isomerase: N220_13235; 3-hydroxyacyl-[acyl-carrier-protein] dehydratase: N220_05240.
(4) But-2-enoyl-[acyl-carrier protein] <=> Butyryl-[acp]. Butyryl-[acp] + NAD+ <=> But-2-enoyl-[acyl-carrier protein] + NADH + H+ (R04429, EC 1.3.1.9). Catalysed by enoyl-[acyl-carrier protein] reductase I: N220_06160. Alternatively: Butyryl-[acp] + NADP+ <=> But-2-enoyl-[acyl-carrier protein] + NADPH + H+ (R04430, EC 1.3.1.10). Catalysed by enoyl-[acyl-carrier protein] reductase I: N220_06160.
(5) Butyryl-[acp] + Malonyl-[acyl-carrier protein] => 3-Oxohexanoyl-[acp]. Butyryl-[acp] + Malonyl-[acyl-carrier protein] <=> 3-Oxohexanoyl-[acp] + CO2 + Acyl-carrier protein (R04952, EC 2.3.1.179, 2.3.1.41). Catalysed by 3-oxoacyl-[acyl-carrier-protein] synthase I: N220_10750, N220_13180; 3-oxoacyl-[acyl-carrier-protein] synthase II: N220_13160.
(6) 3-Oxohexanoyl-[acp] <=> (3R)-3-Hydroxyhexanoyl-[acyl-carrier protein]. (3R)-3-Hydroxyhexanoyl-[acyl-carrier protein] + NADP+ <=> 3-Oxohexanoyl-[acp] + NADPH + H+ (R04953, EC 1.1.1.100). Catalysed by 3-oxoacyl-[acyl-carrier protein] reductase: fabG.
(7) (3R)-3-Hydroxyhexanoyl-[acyl-carrier protein] <=> trans-Hex-2-enoyl-[acp]. (3R)-3-Hydroxyhexanoyl-[acyl-carrier protein] <=> trans-Hex-2-enoyl-[acp] + H2O (R04954, EC 4.2.1.59). Catalysed by 3-hydroxyacyl-[acyl-carrier protein] dehydratase / trans-2-decenoyl-[acyl-carrier protein] isomerase: N220_13235; 3-hydroxyacyl-[acyl-carrier-protein] dehydratase: N220_05240.
(8) trans-Hex-2-enoyl-[acp] <=> Hexanoyl-[acp]. Hexanoyl-[acp] + NAD+ <=> trans-Hex-2-enoyl-[acp] + NADH + H+ (R04955, EC 1.3.1.9). Catalysed by enoyl-[acyl-carrier protein] reductase I: N220_06160. Alternatively: Hexanoyl-[acp] + NADP+ <=> trans-Hex-2-enoyl-[acp] + NADPH + H+ (R04956, EC 1.3.1.10). Catalysed by enoyl-[acyl-carrier protein] reductase I: N220_06160.
(9) Hexanoyl-[acp] + Malonyl-[acyl-carrier protein] => 3-Oxooctanoyl-[acp]. Hexanoyl-[acp] + Malonyl-[acyl-carrier protein] <=> 3-Oxooctanoyl-[acp] + CO2 + Acyl-carrier protein (R04957, EC 2.3.1.179, 2.3.1.41). Catalysed by 3-oxoacyl-[acyl-carrier-protein] synthase I: N220_10750, N220_13180; 3-oxoacyl-[acyl-carrier-protein] synthase II: N220_13160.
(10) 3-Oxooctanoyl-[acp] <=> (3R)-3-Hydroxyoctanoyl-[acyl-carrier protein]. (3R)-3-Hydroxyoctanoyl-[acyl-carrier protein] + NADP+ <=> 3-Oxooctanoyl-[acp] + NADPH + H+ (R04536, EC 1.1.1.100). Catalysed by 3-oxoacyl-[acyl-carrier protein] reductase: fabG.
(11) (3R)-3-Hydroxyoctanoyl-[acyl-carrier protein] <=> trans-Oct-2-enoyl-[acp]. (3R)-3-Hydroxyoctanoyl-[acyl-carrier protein] <=> trans-Oct-2-enoyl-[acp] + H2O (R04537, EC 4.2.1.59). Catalysed by 3-hydroxyacyl-[acyl-carrier protein] dehydratase / trans-2-decenoyl-[acyl-carrier protein] isomerase: N220_13235; 3-hydroxyacyl-[acyl-carrier-protein] dehydratase: N220_05240.
(12) trans-Oct-2-enoyl-[acp] <=> Octanoyl-[acp]. Octanoyl-[acp] + NAD+ <=> trans-Oct-2-enoyl-[acp] + NADH + H+ (R04958, EC 1.3.1.9). Catalysed by enoyl-[acyl-carrier protein] reductase I: N220_06160. Alternatively: Octanoyl-[acp] + NADP+ <=> trans-Oct-2-enoyl-[acp] + NADPH + H+ (R04959, EC 1.3.1.10). Catalysed by enoyl-[acyl-carrier protein] reductase I: N220_06160.
(13) Octanoyl-[acp] + Malonyl-[acyl-carrier protein] => 3-Oxodecanoyl-[acp]. Octanoyl-[acp] + Malonyl-[acyl-carrier protein] <=> 3-Oxodecanoyl-[acp] + CO2 + Acyl-carrier protein (R04960, EC 2.3.1.179, 2.3.1.41). Catalysed by 3-oxoacyl-[acyl-carrier-protein] synthase I: N220_10750, N220_13180; 3-oxoacyl-[acyl-carrier-protein] synthase II: N220_13160.
(14) 3-Oxodecanoyl-[acp] <=> (3R)-3-Hydroxydecanoyl-[acyl-carrier protein]. (3R)-3-Hydroxydecanoyl-[acyl-carrier protein] + NADP+ <=> 3-Oxodecanoyl-[acp] + NADPH (R04534, EC 1.1.1.100). Catalysed by 3-oxoacyl-[acyl-carrier protein] reductase: fabG.
(15) (3R)-3-Hydroxydecanoyl-[acyl-carrier protein] <=> trans-Dec-2-enoyl-[acp]. (3R)-3-Hydroxydecanoyl-[acyl-carrier protein] <=> trans-Dec-2-enoyl-[acp] + H2O (R04535, EC 4.2.1.59). Catalysed by 3-hydroxyacyl-[acyl-carrier protein] dehydratase / trans-2-decenoyl-[acyl-carrier protein] isomerase: N220_13235; 3-hydroxyacyl-[acyl-carrier-protein] dehydratase: N220_05240.
(16) trans-Dec-2-enoyl-[acp] <=> Decanoyl-[acp]. Decanoyl-[acp] + NAD+ <=> trans-Dec-2-enoyl-[acp] + NADH + H+ (R04961, EC 1.3.1.9). Catalysed by enoyl-[acyl-carrier protein] reductase I: N220_06160. Alternatively: Decanoyl-[acp] + NADP+ <=> trans-Dec-2-enoyl-[acp] + NADPH + H+ (R04962, EC 1.3.1.10). Catalysed by enoyl-[acyl-carrier protein] reductase I: N220_06160.
(17) Decanoyl-[acp] + Malonyl-[acyl-carrier protein] => 3-Oxododecanoyl-[acp]. Decanoyl-[acp] + Malonyl-[acyl-carrier protein] <=> 3-Oxododecanoyl-[acp] + CO2 + Acyl-carrier protein (R04963, EC 2.3.1.179, 2.3.1.41). Catalysed by 3-oxoacyl-[acyl-carrier-protein] synthase I: N220_10750, N220_13180; 3-oxoacyl-[acyl-carrier-protein] synthase II: N220_13160.
(18) 3-Oxododecanoyl-[acp] <=> (3R)-3-Hydroxydodecanoyl-[acyl-carrier protein]. (3R)-3-Hydroxydodecanoyl-[acyl-carrier protein] + NADP+ <=> 3-Oxododecanoyl-[acp] + NADPH + H+ (R04964, EC 1.1.1.100). Catalysed by 3-oxoacyl-[acyl-carrier protein] reductase: fabG.
(19) (3R)-3-Hydroxydodecanoyl-[acyl-carrier protein] <=> trans-Dodec-2-enoyl-[acp]. (3R)-3-Hydroxydodecanoyl-[acyl-carrier protein] <=> trans-Dodec-2-enoyl-[acp] + H2O (R04965, EC 4.2.1.59). Catalysed by 3-hydroxyacyl-[acyl-carrier protein] dehydratase / trans-2-decenoyl-[acyl-carrier protein] isomerase: N220_13235; 3-hydroxyacyl-[acyl-carrier-protein] dehydratase: N220_05240.
(20) trans-Dodec-2-enoyl-[acp] <=> Dodecanoyl-[acyl-carrier protein]. Dodecanoyl-[acyl-carrier protein] + NAD+ <=> trans-Dodec-2-enoyl-[acp] + NADH + H+ (R04724, EC 1.3.1.9). Catalysed by enoyl-[acyl-carrier protein] reductase I: N220_06160. Alternatively: Dodecanoyl-[acyl-carrier protein] + NADP+ <=> trans-Dodec-2-enoyl-[acp] + NADPH + H+ (R04725, EC 1.3.1.10). Catalysed by enoyl-[acyl-carrier protein] reductase I: N220_06160.
(21) Dodecanoyl-[acyl-carrier protein] + Malonyl-[acyl-carrier protein] => 3-Oxotetradecanoyl-[acp]. Dodecanoyl-[acyl-carrier protein] + Malonyl-[acyl-carrier protein] <=> 3-Oxotetradecanoyl-[acp] + CO2 + Acyl-carrier protein (R04726, EC 2.3.1.179, 2.3.1.41). Catalysed by 3-oxoacyl-[acyl-carrier-protein] synthase I: N220_10750, N220_13180; 3-oxoacyl-[acyl-carrier-protein] synthase II: N220_13160.
(22) 3-Oxotetradecanoyl-[acp] <=> (3R)-3-Hydroxytetradecanoyl-[acyl-carrier protein]. (3R)-3-Hydroxytetradecanoyl-[acyl-carrier protein] + NADP+ <=> 3-Oxotetradecanoyl-[acp] + NADPH + H+ (R04566, EC 1.1.1.100). Catalysed by 3-oxoacyl-[acyl-carrier protein] reductase: fabG.
(23) (3R)-3-Hydroxytetradecanoyl-[acyl-carrier protein] <=> trans-Tetradec-2-enoyl-[acp]. (3R)-3-Hydroxytetradecanoyl-[acyl-carrier protein] <=> trans-Tetradec-2-enoyl-[acp] + H2O (R04568, EC 4.2.1.59). Catalysed by 3-hydroxyacyl-[acyl-carrier protein] dehydratase / trans-2-decenoyl-[acyl-carrier protein] isomerase: N220_13235; 3-hydroxyacyl-[acyl-carrier-protein] dehydratase: N220_05240.
(24) trans-Tetradec-2-enoyl-[acp] <=> Tetradecanoyl-[acp]. Tetradecanoyl-[acp] + NAD+ <=> trans-Tetradec-2-enoyl-[acp] + NADH + H+ (R04966, EC 1.3.1.9). Catalysed by enoyl-[acyl-carrier protein] reductase I: N220_06160. Alternatively: Tetradecanoyl-[acp] + NADP+ <=> trans-Tetradec-2-enoyl-[acp] + NADPH + H+ (R04967, EC 1.3.1.10). Catalysed by enoyl-[acyl-carrier protein] reductase I: N220_06160.
(25) Tetradecanoyl-[acp] + Malonyl-[acyl-carrier protein] => 3-Oxohexadecanoyl-[acp]. Tetradecanoyl-[acp] + Malonyl-[acyl-carrier protein] <=> 3-Oxohexadecanoyl-[acp] + CO2 + Acyl-carrier protein (R04968, EC 2.3.1.179, 2.3.1.41). Catalysed by 3-oxoacyl-[acyl-carrier-protein] synthase I: N220_10750, N220_13180; 3-oxoacyl-[acyl-carrier-protein] synthase II: N220_13160.
(26) 3-Oxohexadecanoyl-[acp] <=> (3R)-3-Hydroxypalmitoyl-[acyl-carrier protein]. (3R)-3-Hydroxypalmitoyl-[acyl-carrier protein] + NADP+ <=> 3-Oxohexadecanoyl-[acp] + NADPH + H+ (R04543, EC 1.1.1.100). Catalysed by 3-oxoacyl-[acyl-carrier protein] reductase: fabG.
(27) (3R)-3-Hydroxypalmitoyl-[acyl-carrier protein] <=> trans-Hexadec-2-enoyl-[acp]. (3R)-3-Hydroxypalmitoyl-[acyl-carrier protein] <=> trans-Hexadec-2-enoyl-[acp] + H2O (R04544, EC 4.2.1.59). Catalysed by 3-hydroxyacyl-[acyl-carrier protein] dehydratase / trans-2-decenoyl-[acyl-carrier protein] isomerase: N220_13235; 3-hydroxyacyl-[acyl-carrier-protein] dehydratase: N220_05240.
(28) trans-Hexadec-2-enoyl-[acp] <=> Hexadecanoyl-[acp]. Hexadecanoyl-[acp] + NAD+ <=> trans-Hexadec-2-enoyl-[acp] + NADH + H+ (R04969, EC 1.3.1.9). Catalysed by enoyl-[acyl-carrier protein] reductase I: N220_06160. Alternatively: Hexadecanoyl-[acp] + NADP+ <=> trans-Hexadec-2-enoyl-[acp] + NADPH + H+ (R04970, EC 1.3.1.10). Catalysed by enoyl-[acyl-carrier protein] reductase I: N220_06160.

Reaction sequence 2 (genes listed for only part of it)
(1) Acetyl-CoA <=> Malonyl-CoA. ATP + Acetyl-CoA + HCO3- <=> ADP + Orthophosphate + Malonyl-CoA (R00742, EC 6.4.1.2). Catalysed by acetyl-CoA carboxylase, biotin carboxylase subunit: N220_01270; acetyl-CoA carboxylase carboxyl transferase subunit alpha: N220_13290; acetyl-CoA carboxylase carboxyl transferase subunit beta: N220_06655; acetyl-CoA carboxylase biotin carboxyl carrier protein: N220_01275.
(2) Malonyl-CoA => Malonyl-[acyl-carrier protein]. Malonyl-CoA + Acyl-carrier protein <=> CoA + Malonyl-[acyl-carrier protein] (R01626, EC 2.3.1.39). Catalysed by [acyl-carrier-protein] S-malonyltransferase: N220_12405.
(3) From the substrate of step 1: Acetyl-CoA => Acetyl-[acyl-carrier protein]. Reaction R01624. No gene is listed for this step.
(4) Acetyl-[acyl-carrier protein] + Malonyl-[acyl-carrier protein] => Acetoacetyl-[acp]. Reaction R04355 (N220_10750, N220_13180, N220_13160), as in step 1 of reaction sequence 1.
* Alternative to steps 3-4: Acetyl-CoA + Malonyl-[acyl-carrier protein] => Acetoacetyl-[acp]. Acetyl-CoA + Malonyl-[acyl-carrier protein] <=> Acetoacetyl-[acp] + CoA + CO2 (R10707, EC 2.3.1.180). Catalysed by 3-oxoacyl-[acyl-carrier-protein] synthase III: N220_12265, N220_13140.

Further reactions
* Hexadecanoic acid => Palmitoyl-CoA. ATP + Hexadecanoic acid + CoA <=> AMP + Palmitoyl-CoA + Diphosphate (R01280, EC 6.2.1.3). Catalysed by long-chain-fatty-acid---CoA ligase: N220_04440, N220_10530.
* Acyl-[acyl-carrier protein] + Malonyl-[acyl-carrier protein] => 3-Oxoacyl-[acyl-carrier protein]. Acyl-[acyl-carrier protein] + Malonyl-[acyl-carrier protein] <=> 3-Oxoacyl-[acyl-carrier protein] + CO2 + Acyl-carrier protein (R02768, EC 2.3.1.179, 2.3.1.41). Catalysed by 3-oxoacyl-[acyl-carrier-protein] synthase I: N220_10750, N220_13180; 3-oxoacyl-[acyl-carrier-protein] synthase II: N220_13160.
* 3-Oxoacyl-[acyl-carrier protein] <=> (3R)-3-Hydroxyacyl-[acyl-carrier protein]. (3R)-3-Hydroxyacyl-[acyl-carrier protein] + NADP+ <=> 3-Oxoacyl-[acyl-carrier protein] + NADPH + H+ (R02767, EC 1.1.1.100). Catalysed by 3-oxoacyl-[acyl-carrier protein] reductase: fabG.
* (3R)-3-Hydroxyacyl-[acyl-carrier protein] <=> trans-2,3-Dehydroacyl-[acyl-carrier protein]. (3R)-3-Hydroxyacyl-[acyl-carrier protein] <=> trans-2,3-Dehydroacyl-[acyl-carrier protein] + H2O (R10208, EC 4.2.1.59). Catalysed by 3-hydroxyacyl-[acyl-carrier protein] dehydratase / trans-2-decenoyl-[acyl-carrier protein] isomerase: N220_13235; 3-hydroxyacyl-[acyl-carrier-protein] dehydratase: N220_05240.
* trans-2,3-Dehydroacyl-[acyl-carrier protein] <=> Acyl-[acyl-carrier protein]. Acyl-[acyl-carrier protein] + NAD+ <=> trans-2,3-Dehydroacyl-[acyl-carrier protein] + NADH + H+ (R01403, EC 1.3.1.9). Catalysed by enoyl-[acyl-carrier protein] reductase I: N220_06160.
* trans-2,3-Dehydroacyl-[acyl-carrier protein] <=> Acyl-[acyl-carrier protein]. Acyl-[acyl-carrier protein] + NADP+ <=> trans-2,3-Dehydroacyl-[acyl-carrier protein] + NADPH + H+ (R01404, EC 1.3.1.10). Catalysed by enoyl-[acyl-carrier protein] reductase I: N220_06160.
* Hexadecanoyl-[acp] + Malonyl-[acyl-carrier protein] => 3-Oxostearoyl-[acp]. Hexadecanoyl-[acp] + Malonyl-[acyl-carrier protein] <=> 3-Oxostearoyl-[acp] + Acyl-carrier protein + CO2 (R07762, EC 2.3.1.179, 2.3.1.41). Catalysed by 3-oxoacyl-[acyl-carrier-protein] synthase I: N220_10750, N220_13180; 3-oxoacyl-[acyl-carrier-protein] synthase II: N220_13160.
* 3-Oxostearoyl-[acp] <=> (3R)-3-Hydroxyoctadecanoyl-[acyl-carrier protein]. 3-Oxostearoyl-[acp] + NADPH + H+ <=> (3R)-3-Hydroxyoctadecanoyl-[acyl-carrier protein] + NADP+ (R07763, EC 1.1.1.100). Catalysed by 3-oxoacyl-[acyl-carrier protein] reductase: fabG.
* (3R)-3-Hydroxyoctadecanoyl-[acyl-carrier protein] <=> (2E)-Octadecenoyl-[acp]. (3R)-3-Hydroxyoctadecanoyl-[acyl-carrier protein] <=> (2E)-Octadecenoyl-[acp] + H2O (R07764, EC 2.3.1.-, 4.2.1.-). Catalysed by 3-hydroxyacyl-[acyl-carrier-protein] dehydratase: N220_05240.
* (2E)-Octadecenoyl-[acp] <=> Octadecanoyl-[acyl-carrier protein]. (2E)-Octadecenoyl-[acp] + NADH + H+ <=> Octadecanoyl-[acyl-carrier protein] + NAD+ (R07765, EC 1.3.1.9). Catalysed by enoyl-[acyl-carrier protein] reductase I: N220_06160.
* trans-Dec-2-enoyl-[acp] <=> cis-Dec-3-enoyl-[acp] (R07639, EC 5.3.3.14). Catalysed by 3-hydroxyacyl-[acyl-carrier protein] dehydratase / trans-2-decenoyl-[acyl-carrier protein] isomerase: N220_13235.
* Long-chain fatty acid => Long-chain acyl-CoA. ATP + Long-chain fatty acid + CoA <=> AMP + Diphosphate + Long-chain acyl-CoA (R00390, EC 6.2.1.3). Catalysed by long-chain-fatty-acid---CoA ligase: N220_04440, N220_10530.

Other genes on the map
* acpP (N220_12215): acyl carrier protein [K02078]

Name of this pathway: Fatty acid biosynthesis - Mannheimia haemolytica USMARC_2286
KEGG pathway mhal00061
Class: Metabolism > Lipid metabolism

Modules complete in this genome
* beta-Oxidation, acyl-CoA synthesis (M00086)
* Fatty acid biosynthesis, initiation (M00082)
* Fatty acid biosynthesis, elongation (M00083)
